Reactions with no subsystem in an organism or community that the file does not name (part 2 of 2)
Subsystem of bin2_SPAdes_re-assembly_contigs.fa_assembly.RAST.mdl (vicru93/Community-scale-metabolic-modelling-in-AD), a genome-scale metabolic model of an organism or community that the file does not name. It holds 79 reactions and 255 genes.

32. 14-methyl-3-hydroxy-hexa-decanoyl-ACP hydro-lyase, EC 4.2.1.0
   14-methyl-3-hydroxy-hexa-decanoyl-ACP <-> H2O + 14-methyl-trans-hexa-dec-2-enoyl-ACP  (cytosol)
   Genes: bin2_SPAdes_re-assembly_contigs.fa_assembly.RAST.CDS.341_mRNA and bin2_SPAdes_re-assembly_contigs.fa_assembly.RAST.CDS.682 and bin2_SPAdes_re-assembly_contigs.fa_assembly.RAST.CDS.341

33. aldehyde dehydrogenase (aminoacetaldehyde, NAD)
   H2O + NAD + Aminoacetaldehyde -> NADH + Glycine + 2 H+  (cytosol)
   Genes: bin2_SPAdes_re-assembly_contigs.fa_assembly.RAST.CDS.298 and bin2_SPAdes_re-assembly_contigs.fa_assembly.RAST.CDS.298_mRNA

34. aminopeptidase, EC 3.4.13.18
   H2O + Ala-Leu -> L-Alanine + L-Leucine  (cytosol)
   Genes: (bin2_SPAdes_re-assembly_contigs.fa_assembly.RAST.CDS.1303 and bin2_SPAdes_re-assembly_contigs.fa_assembly.RAST.CDS.1303_mRNA) or bin2_SPAdes_re-assembly_contigs.fa_assembly.RAST.CDS.1956 or bin2_SPAdes_re-assembly_contigs.fa_assembly.RAST.CDS.1956

35. 15-methyl-3-hydroxy-hexa-decanoyl-ACP hydro-lyase, EC 4.2.1.0
   15-methyl-3-hydroxy-hexa-decanoyl-ACP <-> H2O + 15-methyl-trans-hexa-dec-2-enoyl-ACP  (cytosol)
   Genes: bin2_SPAdes_re-assembly_contigs.fa_assembly.RAST.CDS.341_mRNA and bin2_SPAdes_re-assembly_contigs.fa_assembly.RAST.CDS.682 and bin2_SPAdes_re-assembly_contigs.fa_assembly.RAST.CDS.341

36. FACOAL170(anteiso), EC 6.2.1.3
   ATP + CoA + fa12 -> PPi + AMP + fa12coa  (cytosol)
   Genes: bin2_SPAdes_re-assembly_contigs.fa_assembly.RAST.CDS.87_mRNA and bin2_SPAdes_re-assembly_contigs.fa_assembly.RAST.CDS.493_mRNA and bin2_SPAdes_re-assembly_contigs.fa_assembly.RAST.CDS.1813 and bin2_SPAdes_re-assembly_contigs.fa_assembly.RAST.CDS.1813_mRNA and bin2_SPAdes_re-assembly_contigs.fa_assembly.RAST.CDS.493 and bin2_SPAdes_re-assembly_contigs.fa_assembly.RAST.CDS.1644 and bin2_SPAdes_re-assembly_contigs.fa_assembly.RAST.CDS.1644_mRNA and bin2_SPAdes_re-assembly_contigs.fa_assembly.RAST.CDS.87

37. dTDP-6-deoxy-L-mannose:NADP+ 4-oxidoreductase, EC 1.1.1.133
   NADP + GDP-L-rhamnose <-> NADPH + H+ + GDP-4-oxo-L-rhamnose  (cytosol)
   Genes: bin2_SPAdes_re-assembly_contigs.fa_assembly.RAST.CDS.1118 and bin2_SPAdes_re-assembly_contigs.fa_assembly.RAST.CDS.1118_mRNA

38. anteisopentadecanoyl-phosphatidate cytidylyltransferase, EC 2.7.7.41
   CTP + 1,2-dianteisopentadecanoyl-sn-glycerol 3-phosphate -> PPi + H+ + CDP-1,2-dianteisopentadecanoylglycerol  (cytosol)
   Genes: bin2_SPAdes_re-assembly_contigs.fa_assembly.RAST.CDS.961 and bin2_SPAdes_re-assembly_contigs.fa_assembly.RAST.CDS.961_mRNA

39. anteisopentadecanoyl-CDPdiacylglycerol-serine O-phosphatidyltransferase, EC 2.7.8.8
   L-Serine + CDP-1,2-dianteisopentadecanoylglycerol -> CMP + 2 H+ + Dianteisopentadecanoylphosphatidylserine  (cytosol)
   Genes: bin2_SPAdes_re-assembly_contigs.fa_assembly.RAST.CDS.1139 and bin2_SPAdes_re-assembly_contigs.fa_assembly.RAST.CDS.1139_mRNA

40. anteisopentadecanoyl-phosphatidylserine decarboxylase, EC 4.1.1.65
   2 H+ + Dianteisopentadecanoylphosphatidylserine -> CO2 + Dianteisopentadecanoylphosphatidylethanolamine  (cytosol)
   Genes: bin2_SPAdes_re-assembly_contigs.fa_assembly.RAST.CDS.960 and bin2_SPAdes_re-assembly_contigs.fa_assembly.RAST.CDS.960_mRNA

41. anteisoheptadecanoyl-phosphatidate cytidylyltransferase, EC 2.7.7.41
   CTP + 1,2-dianteisoheptadecanoyl-sn-glycerol 3-phosphate -> PPi + H+ + CDP-1,2-dianteisoheptadecanoylglycerol  (cytosol)
   Genes: bin2_SPAdes_re-assembly_contigs.fa_assembly.RAST.CDS.961 and bin2_SPAdes_re-assembly_contigs.fa_assembly.RAST.CDS.961_mRNA

42. anteisoheptadecanoyl-CDPdiacylglycerol-serine O-phosphatidyltransferase, EC 2.7.8.8
   L-Serine + CDP-1,2-dianteisoheptadecanoylglycerol -> CMP + 2 H+ + Dianteisoheptadecanoylphosphatidylserine  (cytosol)
   Genes: bin2_SPAdes_re-assembly_contigs.fa_assembly.RAST.CDS.1139 and bin2_SPAdes_re-assembly_contigs.fa_assembly.RAST.CDS.1139_mRNA

43. anteisoheptadecanoyl-phosphatidylserine decarboxylase, EC 4.1.1.65
   2 H+ + Dianteisoheptadecanoylphosphatidylserine -> CO2 + Dianteisoheptadecanoylphosphatidylethanolamine  (cytosol)
   Genes: bin2_SPAdes_re-assembly_contigs.fa_assembly.RAST.CDS.960 and bin2_SPAdes_re-assembly_contigs.fa_assembly.RAST.CDS.960_mRNA

44. 10-methyl-3-hydroxy-dodecanoyl-ACP hydro-lyase, EC 4.2.1.0
   10-methyl-3-hydroxy-dodecanoyl-ACP <-> H2O + 10-methyl-trans-dodec-2-enoyl-ACP  (cytosol)
   Genes: bin2_SPAdes_re-assembly_contigs.fa_assembly.RAST.CDS.341_mRNA and bin2_SPAdes_re-assembly_contigs.fa_assembly.RAST.CDS.682 and bin2_SPAdes_re-assembly_contigs.fa_assembly.RAST.CDS.341

45. 3-Oxooctodecanoyl-ACP:malonyl-[acyl-carrier-protein] C-acyltransferase (decarboxylating), EC 2.3.1.0
   hexadecanoyl-acp + Malonyl-acyl-carrierprotein- -> CO2 + ACP + 3-Oxooctodecanoyl-ACP  (cytosol)
   Genes: (bin2_SPAdes_re-assembly_contigs.fa_assembly.RAST.CDS.540_mRNA and bin2_SPAdes_re-assembly_contigs.fa_assembly.RAST.CDS.540) or (bin2_SPAdes_re-assembly_contigs.fa_assembly.RAST.CDS.1273_mRNA and bin2_SPAdes_re-assembly_contigs.fa_assembly.RAST.CDS.532 and bin2_SPAdes_re-assembly_contigs.fa_assembly.RAST.CDS.1273 and bin2_SPAdes_re-assembly_contigs.fa_assembly.RAST.CDS.342 and bin2_SPAdes_re-assembly_contigs.fa_assembly.RAST.CDS.342_mRNA and bin2_SPAdes_re-assembly_contigs.fa_assembly.RAST.CDS.532_mRNA and bin2_SPAdes_re-assembly_contigs.fa_assembly.RAST.CDS.535_mRNA and bin2_SPAdes_re-assembly_contigs.fa_assembly.RAST.CDS.535)

46. 3-Hydroxyoctodecanoyl-ACP:NADP+ oxidoreductase, EC 1.1.1.0
   NADPH + H+ + 3-Oxooctodecanoyl-ACP <-> NADP + 3-Hydroxyoctodecanoyl-ACP  (cytosol)
   Genes: bin2_SPAdes_re-assembly_contigs.fa_assembly.RAST.CDS.1905 or (bin2_SPAdes_re-assembly_contigs.fa_assembly.RAST.CDS.514_mRNA and bin2_SPAdes_re-assembly_contigs.fa_assembly.RAST.CDS.514)

47. trans-Octodec-2-enoyl-ACP hydro-lyase, EC 4.2.1.0
   3-Hydroxyoctodecanoyl-ACP <-> H2O + trans-Octodec-2-enoyl-ACP  (cytosol)
   Genes: bin2_SPAdes_re-assembly_contigs.fa_assembly.RAST.CDS.341_mRNA and bin2_SPAdes_re-assembly_contigs.fa_assembly.RAST.CDS.682 and bin2_SPAdes_re-assembly_contigs.fa_assembly.RAST.CDS.341

48. DNA synthesis
   0.516638 dATP + 0.516638 dGTP + 0.516638 dCTP + 0.516638 TTP -> DNA + 2.06655 PPi  (cytosol)
   Genes: bin2_SPAdes_re-assembly_contigs.fa_assembly.RAST.CDS.1998_mRNA and bin2_SPAdes_re-assembly_contigs.fa_assembly.RAST.CDS.1771_mRNA and bin2_SPAdes_re-assembly_contigs.fa_assembly.RAST.CDS.183_mRNA and bin2_SPAdes_re-assembly_contigs.fa_assembly.RAST.CDS.1468_mRNA and bin2_SPAdes_re-assembly_contigs.fa_assembly.RAST.CDS.1502_mRNA and bin2_SPAdes_re-assembly_contigs.fa_assembly.RAST.CDS.154 and bin2_SPAdes_re-assembly_contigs.fa_assembly.RAST.CDS.183 and bin2_SPAdes_re-assembly_contigs.fa_assembly.RAST.CDS.623 and bin2_SPAdes_re-assembly_contigs.fa_assembly.RAST.CDS.1771 and bin2_SPAdes_re-assembly_contigs.fa_assembly.RAST.CDS.252_mRNA and bin2_SPAdes_re-assembly_contigs.fa_assembly.RAST.CDS.1998 and bin2_SPAdes_re-assembly_contigs.fa_assembly.RAST.CDS.1964_mRNA and bin2_SPAdes_re-assembly_contigs.fa_assembly.RAST.CDS.644_mRNA and bin2_SPAdes_re-assembly_contigs.fa_assembly.RAST.CDS.1468 and bin2_SPAdes_re-assembly_contigs.fa_assembly.RAST.CDS.623_mRNA and bin2_SPAdes_re-assembly_contigs.fa_assembly.RAST.CDS.644 and bin2_SPAdes_re-assembly_contigs.fa_assembly.RAST.CDS.1964 and bin2_SPAdes_re-assembly_contigs.fa_assembly.RAST.CDS.252 and bin2_SPAdes_re-assembly_contigs.fa_assembly.RAST.CDS.56_mRNA and bin2_SPAdes_re-assembly_contigs.fa_assembly.RAST.CDS.154_mRNA and bin2_SPAdes_re-assembly_contigs.fa_assembly.RAST.CDS.1424_mRNA and bin2_SPAdes_re-assembly_contigs.fa_assembly.RAST.CDS.56 and bin2_SPAdes_re-assembly_contigs.fa_assembly.RAST.CDS.957 and bin2_SPAdes_re-assembly_contigs.fa_assembly.RAST.CDS.957_mRNA and bin2_SPAdes_re-assembly_contigs.fa_assembly.RAST.CDS.1424 and bin2_SPAdes_re-assembly_contigs.fa_assembly.RAST.CDS.1502

49. FACOAL140(ISO), EC 6.2.1.3
   ATP + CoA + fa1 -> PPi + AMP + fa1coa  (cytosol)
   Genes: bin2_SPAdes_re-assembly_contigs.fa_assembly.RAST.CDS.87_mRNA and bin2_SPAdes_re-assembly_contigs.fa_assembly.RAST.CDS.493_mRNA and bin2_SPAdes_re-assembly_contigs.fa_assembly.RAST.CDS.1813 and bin2_SPAdes_re-assembly_contigs.fa_assembly.RAST.CDS.1813_mRNA and bin2_SPAdes_re-assembly_contigs.fa_assembly.RAST.CDS.493 and bin2_SPAdes_re-assembly_contigs.fa_assembly.RAST.CDS.1644 and bin2_SPAdes_re-assembly_contigs.fa_assembly.RAST.CDS.1644_mRNA and bin2_SPAdes_re-assembly_contigs.fa_assembly.RAST.CDS.87

50. beta-glucosidase (methyl-alpha-D-glucoside), EC 3.2.1.21
   H2O + alpha-Methyl-D-glucoside <-> D-Glucose + Methanol  (cytosol)
   Genes: bin2_SPAdes_re-assembly_contigs.fa_assembly.RAST.CDS.2095_mRNA and bin2_SPAdes_re-assembly_contigs.fa_assembly.RAST.CDS.2095 and bin2_SPAdes_re-assembly_contigs.fa_assembly.RAST.CDS.1604 and bin2_SPAdes_re-assembly_contigs.fa_assembly.RAST.CDS.2253 and bin2_SPAdes_re-assembly_contigs.fa_assembly.RAST.CDS.1604_mRNA and bin2_SPAdes_re-assembly_contigs.fa_assembly.RAST.CDS.1634 and bin2_SPAdes_re-assembly_contigs.fa_assembly.RAST.CDS.1634_mRNA and bin2_SPAdes_re-assembly_contigs.fa_assembly.RAST.CDS.260_mRNA and bin2_SPAdes_re-assembly_contigs.fa_assembly.RAST.CDS.419 and bin2_SPAdes_re-assembly_contigs.fa_assembly.RAST.CDS.349 and bin2_SPAdes_re-assembly_contigs.fa_assembly.RAST.CDS.419_mRNA and bin2_SPAdes_re-assembly_contigs.fa_assembly.RAST.CDS.559 and bin2_SPAdes_re-assembly_contigs.fa_assembly.RAST.CDS.260 and bin2_SPAdes_re-assembly_contigs.fa_assembly.RAST.CDS.1115_mRNA and bin2_SPAdes_re-assembly_contigs.fa_assembly.RAST.CDS.2253_mRNA and bin2_SPAdes_re-assembly_contigs.fa_assembly.RAST.CDS.543_mRNA and bin2_SPAdes_re-assembly_contigs.fa_assembly.RAST.CDS.543 and bin2_SPAdes_re-assembly_contigs.fa_assembly.RAST.CDS.349_mRNA and bin2_SPAdes_re-assembly_contigs.fa_assembly.RAST.CDS.559_mRNA and bin2_SPAdes_re-assembly_contigs.fa_assembly.RAST.CDS.1115

51. beta-glucosidase, EC 3.2.1.21
   H2O + beta-Methylglucoside <-> D-Glucose + Methanol  (cytosol)
   Genes: bin2_SPAdes_re-assembly_contigs.fa_assembly.RAST.CDS.2095_mRNA and bin2_SPAdes_re-assembly_contigs.fa_assembly.RAST.CDS.2095 and bin2_SPAdes_re-assembly_contigs.fa_assembly.RAST.CDS.1604 and bin2_SPAdes_re-assembly_contigs.fa_assembly.RAST.CDS.2253 and bin2_SPAdes_re-assembly_contigs.fa_assembly.RAST.CDS.1604_mRNA and bin2_SPAdes_re-assembly_contigs.fa_assembly.RAST.CDS.1634 and bin2_SPAdes_re-assembly_contigs.fa_assembly.RAST.CDS.1634_mRNA and bin2_SPAdes_re-assembly_contigs.fa_assembly.RAST.CDS.260_mRNA and bin2_SPAdes_re-assembly_contigs.fa_assembly.RAST.CDS.419 and bin2_SPAdes_re-assembly_contigs.fa_assembly.RAST.CDS.349 and bin2_SPAdes_re-assembly_contigs.fa_assembly.RAST.CDS.419_mRNA and bin2_SPAdes_re-assembly_contigs.fa_assembly.RAST.CDS.559 and bin2_SPAdes_re-assembly_contigs.fa_assembly.RAST.CDS.260 and bin2_SPAdes_re-assembly_contigs.fa_assembly.RAST.CDS.1115_mRNA and bin2_SPAdes_re-assembly_contigs.fa_assembly.RAST.CDS.2253_mRNA and bin2_SPAdes_re-assembly_contigs.fa_assembly.RAST.CDS.543_mRNA and bin2_SPAdes_re-assembly_contigs.fa_assembly.RAST.CDS.543 and bin2_SPAdes_re-assembly_contigs.fa_assembly.RAST.CDS.349_mRNA and bin2_SPAdes_re-assembly_contigs.fa_assembly.RAST.CDS.559_mRNA and bin2_SPAdes_re-assembly_contigs.fa_assembly.RAST.CDS.1115

52. FACOAL170(ISO), EC 6.2.1.3
   ATP + CoA + fa11 -> PPi + AMP + fa11coa  (cytosol)
   Genes: bin2_SPAdes_re-assembly_contigs.fa_assembly.RAST.CDS.87_mRNA and bin2_SPAdes_re-assembly_contigs.fa_assembly.RAST.CDS.493_mRNA and bin2_SPAdes_re-assembly_contigs.fa_assembly.RAST.CDS.1813 and bin2_SPAdes_re-assembly_contigs.fa_assembly.RAST.CDS.1813_mRNA and bin2_SPAdes_re-assembly_contigs.fa_assembly.RAST.CDS.493 and bin2_SPAdes_re-assembly_contigs.fa_assembly.RAST.CDS.1644 and bin2_SPAdes_re-assembly_contigs.fa_assembly.RAST.CDS.1644_mRNA and bin2_SPAdes_re-assembly_contigs.fa_assembly.RAST.CDS.87

53. 4-methyl-3-hydroxy-hexanoyl-ACP hydro-lyase, EC 4.2.1.0
   4-methyl-3-hydroxy-hexanoyl-ACP <-> H2O + 4-methyl-trans-hex-2-enoyl-ACP  (cytosol)
   Genes: bin2_SPAdes_re-assembly_contigs.fa_assembly.RAST.CDS.341_mRNA and bin2_SPAdes_re-assembly_contigs.fa_assembly.RAST.CDS.682 and bin2_SPAdes_re-assembly_contigs.fa_assembly.RAST.CDS.341

54. FACOAL150(ISO), EC 6.2.1.3
   ATP + CoA + fa3 -> PPi + AMP + fa3coa  (cytosol)
   Genes: bin2_SPAdes_re-assembly_contigs.fa_assembly.RAST.CDS.87_mRNA and bin2_SPAdes_re-assembly_contigs.fa_assembly.RAST.CDS.493_mRNA and bin2_SPAdes_re-assembly_contigs.fa_assembly.RAST.CDS.1813 and bin2_SPAdes_re-assembly_contigs.fa_assembly.RAST.CDS.1813_mRNA and bin2_SPAdes_re-assembly_contigs.fa_assembly.RAST.CDS.493 and bin2_SPAdes_re-assembly_contigs.fa_assembly.RAST.CDS.1644 and bin2_SPAdes_re-assembly_contigs.fa_assembly.RAST.CDS.1644_mRNA and bin2_SPAdes_re-assembly_contigs.fa_assembly.RAST.CDS.87

55. isopentadecanoyl-phosphatidate cytidylyltransferase, EC 2.7.7.41
   CTP + 1,2-diisopentadecanoyl-sn-glycerol 3-phosphate -> PPi + H+ + CDP-1,2-diisopentadecanoylglycerol  (cytosol)
   Genes: bin2_SPAdes_re-assembly_contigs.fa_assembly.RAST.CDS.961 and bin2_SPAdes_re-assembly_contigs.fa_assembly.RAST.CDS.961_mRNA

56. isopentadecanoyl-CDPdiacylglycerol-serine O-phosphatidyltransferase, EC 2.7.8.8
   L-Serine + CDP-1,2-diisopentadecanoylglycerol -> CMP + 2 H+ + Diisopentadecanoylphosphatidylserine  (cytosol)
   Genes: bin2_SPAdes_re-assembly_contigs.fa_assembly.RAST.CDS.1139 and bin2_SPAdes_re-assembly_contigs.fa_assembly.RAST.CDS.1139_mRNA

57. isopentadecanoyl-phosphatidylserine decarboxylase, EC 4.1.1.65
   2 H+ + Diisopentadecanoylphosphatidylserine -> CO2 + Diisopentadecanoylphosphatidylethanolamine  (cytosol)
   Genes: bin2_SPAdes_re-assembly_contigs.fa_assembly.RAST.CDS.960 and bin2_SPAdes_re-assembly_contigs.fa_assembly.RAST.CDS.960_mRNA

58. 1,4-alpha-glucan-branching enzyme
   Phosphate + Glycogen <-> Glucose-1-phosphate + glycogen(n-1)  (cytosol)
   Genes: bin2_SPAdes_re-assembly_contigs.fa_assembly.RAST.CDS.2016 and bin2_SPAdes_re-assembly_contigs.fa_assembly.RAST.CDS.2016_mRNA

59. mRNA synthesis
   0.524496 ATP + 0.644609 GTP + 0.400378 CTP + 0.432409 UTP -> mRNA + 2.00189 PPi  (cytosol)
   Genes: bin2_SPAdes_re-assembly_contigs.fa_assembly.RAST.CDS.1748_mRNA and bin2_SPAdes_re-assembly_contigs.fa_assembly.RAST.CDS.1710 and bin2_SPAdes_re-assembly_contigs.fa_assembly.RAST.CDS.2046_mRNA and bin2_SPAdes_re-assembly_contigs.fa_assembly.RAST.CDS.2034 and bin2_SPAdes_re-assembly_contigs.fa_assembly.RAST.CDS.2034_mRNA and bin2_SPAdes_re-assembly_contigs.fa_assembly.RAST.CDS.1309_mRNA and bin2_SPAdes_re-assembly_contigs.fa_assembly.RAST.CDS.1309 and bin2_SPAdes_re-assembly_contigs.fa_assembly.RAST.CDS.1710_mRNA and bin2_SPAdes_re-assembly_contigs.fa_assembly.RAST.CDS.2047_mRNA and bin2_SPAdes_re-assembly_contigs.fa_assembly.RAST.CDS.680_mRNA and bin2_SPAdes_re-assembly_contigs.fa_assembly.RAST.CDS.1748 and bin2_SPAdes_re-assembly_contigs.fa_assembly.RAST.CDS.1274_mRNA and bin2_SPAdes_re-assembly_contigs.fa_assembly.RAST.CDS.1274 and bin2_SPAdes_re-assembly_contigs.fa_assembly.RAST.CDS.680 and bin2_SPAdes_re-assembly_contigs.fa_assembly.RAST.CDS.2047 and bin2_SPAdes_re-assembly_contigs.fa_assembly.RAST.CDS.2046

60. protein-dithiol:NADP+ oxidoreductase, EC 1.8.1.8
   NADP + Protein dithiol <-> NADPH + H+ + Protein disulfide  (cytosol)
   Genes: bin2_SPAdes_re-assembly_contigs.fa_assembly.RAST.CDS.850 and bin2_SPAdes_re-assembly_contigs.fa_assembly.RAST.CDS.850_mRNA

61. Cystathionine L-homocysteine-lyase (deaminating), EC 4.4.1.8
   H2O + Cystathionine -> NH3 + Pyruvate + Homocysteine  (cytosol)
   Genes: bin2_SPAdes_re-assembly_contigs.fa_assembly.RAST.CDS.513 and bin2_SPAdes_re-assembly_contigs.fa_assembly.RAST.CDS.513_mRNA

62. isoheptadecanoyl-phosphatidate cytidylyltransferase, EC 2.7.7.41
   CTP + 1,2-diisoheptadecanoyl-sn-glycerol 3-phosphate -> PPi + H+ + CDP-1,2-diisoheptadecanoylglycerol  (cytosol)
   Genes: bin2_SPAdes_re-assembly_contigs.fa_assembly.RAST.CDS.961 and bin2_SPAdes_re-assembly_contigs.fa_assembly.RAST.CDS.961_mRNA

63. isoheptadecanoyl-CDPdiacylglycerol-serine O-phosphatidyltransferase, EC 2.7.8.8
   L-Serine + CDP-1,2-diisoheptadecanoylglycerol -> CMP + 2 H+ + Diisoheptadecanoylphosphatidylserine  (cytosol)
   Genes: bin2_SPAdes_re-assembly_contigs.fa_assembly.RAST.CDS.1139 and bin2_SPAdes_re-assembly_contigs.fa_assembly.RAST.CDS.1139_mRNA

64. isoheptadecanoyl-phosphatidylserine decarboxylase, EC 4.1.1.65
   2 H+ + Diisoheptadecanoylphosphatidylserine -> CO2 + Diisoheptadecanoylphosphatidylethanolamine  (cytosol)
   Genes: bin2_SPAdes_re-assembly_contigs.fa_assembly.RAST.CDS.960 and bin2_SPAdes_re-assembly_contigs.fa_assembly.RAST.CDS.960_mRNA

65. 4-(phosphonooxy)threonine:NAD oxidoreductase, EC 1.1.1.262
   NAD + 4-(Phosphonooxy)-threonine -> NADH + CO2 + 3-Amino-2-oxopropyl phosphate  (cytosol)
   Genes: bin2_SPAdes_re-assembly_contigs.fa_assembly.RAST.CDS.862_mRNA and bin2_SPAdes_re-assembly_contigs.fa_assembly.RAST.CDS.862

66. hydrogen:ferredoxin oxidoreductase, EC 1.12.99.-, 1.12.7.2
   2 H+ + 2 Reducedferredoxin <-> 2 Oxidizedferredoxin + H2  (cytosol)
   Genes: bin2_SPAdes_re-assembly_contigs.fa_assembly.RAST.CDS.968_mRNA and bin2_SPAdes_re-assembly_contigs.fa_assembly.RAST.CDS.968

67. trans,trans,cis-geranylgeranyl-diphosphate:isopentenyl-diphosphategeranylgeranylcistransferase, EC 2.5.1.-, 2.5.1.31
   Isopentenyldiphosphate + trans,trans,cis-Geranylgeranyl diphosphate -> PPi + H+ + ditrans,dicis-Pentaprenyl diphosphate  (cytosol)
   Genes: bin2_SPAdes_re-assembly_contigs.fa_assembly.RAST.CDS.2055 and bin2_SPAdes_re-assembly_contigs.fa_assembly.RAST.CDS.2055_mRNA

68. ditrans,dicis-pentaprenyl-diphosphate:isopentenyl-diphosphatepentaprenylcistransferase, EC 2.5.1.-, 2.5.1.31
   Isopentenyldiphosphate + ditrans,dicis-Pentaprenyl diphosphate -> PPi + H+ + ditrans,tricis-Hexaprenyl diphosphate  (cytosol)
   Genes: bin2_SPAdes_re-assembly_contigs.fa_assembly.RAST.CDS.2055 and bin2_SPAdes_re-assembly_contigs.fa_assembly.RAST.CDS.2055_mRNA

69. ditrans,tricis-hexaprenyl-diphosphate:isopentenyl-diphosphatehexaprenylcistransferase, EC 2.5.1.-, 2.5.1.31
   Isopentenyldiphosphate + ditrans,tricis-Hexaprenyl diphosphate -> PPi + H+ + ditrans,tetracis-Heptaprenyl diphosphate  (cytosol)
   Genes: bin2_SPAdes_re-assembly_contigs.fa_assembly.RAST.CDS.2055 and bin2_SPAdes_re-assembly_contigs.fa_assembly.RAST.CDS.2055_mRNA

70. ditrans,tetracis-heptaprenyl-diphosphate:isopentenyl-diphosphateheptaprenylcistransferase, EC 2.5.1.-, 2.5.1.31
   Isopentenyldiphosphate + ditrans,tetracis-Heptaprenyl diphosphate -> PPi + H+ + ditrans,pentacis-Octaprenyl diphosphate  (cytosol)
   Genes: bin2_SPAdes_re-assembly_contigs.fa_assembly.RAST.CDS.2055 and bin2_SPAdes_re-assembly_contigs.fa_assembly.RAST.CDS.2055_mRNA

71. ditrans,pentacis-octaprenyl-diphosphate:isopentenyl-diphosphateoctaprenylcistransferase, EC 2.5.1.-, 2.5.1.31
   Isopentenyldiphosphate + ditrans,pentacis-Octaprenyl diphosphate -> PPi + H+ + ditrans,hexacis-Nonaprenyl diphosphate  (cytosol)
   Genes: bin2_SPAdes_re-assembly_contigs.fa_assembly.RAST.CDS.2055 and bin2_SPAdes_re-assembly_contigs.fa_assembly.RAST.CDS.2055_mRNA

72. ditrans,hexacis-nonaprenyl-diphosphate:isopentenyl-diphosphatenonaprenylcistransferase, EC 2.5.1.-, 2.5.1.31
   Isopentenyldiphosphate + ditrans,hexacis-Nonaprenyl diphosphate -> PPi + H+ + all trans Decaprenyl diphosphate  (cytosol)
   Genes: bin2_SPAdes_re-assembly_contigs.fa_assembly.RAST.CDS.2055 and bin2_SPAdes_re-assembly_contigs.fa_assembly.RAST.CDS.2055_mRNA

73. di-trans,poly-cis-decaprenyl-diphosphate:isopentenyl-diphosphate undecaprenylcistransferase, EC 2.5.1.-, 2.5.1.31
   Isopentenyldiphosphate + all trans Decaprenyl diphosphate -> PPi + H+ + Bactoprenyl diphosphate  (cytosol)
   Genes: bin2_SPAdes_re-assembly_contigs.fa_assembly.RAST.CDS.2055 and bin2_SPAdes_re-assembly_contigs.fa_assembly.RAST.CDS.2055_mRNA

74. rxn04132
   H2O + 5-Hydroxyisourate -> CO2 + H+ + (R)-Allantoin  (cytosol)

75. rxn04133
   H2O + 5-Hydroxyisourate -> CO2 + H+ + Allantoin  (cytosol)

76. RXN-13329
   NH3 + Glyoxalate -> H2O + Iminoglycine  (cytosol)

77. rxn12008, EC 2.5.1.-
   all-trans-Heptaprenyl diphosphate + Isopentenyldiphosphate -> PPi + H+ + Farnesylfarnesylgeraniol  (cytosol)

78. stearoyl-cardiolipin synthase
   2 Phosphatidylglycerol dioctadecanoyl -> Glycerol + Stearoylcardiolipin (B. subtilis)  (cytosol)

79. stearoyl-1-acylglycerol-3-phosphate O-acyltransferase, EC 2.3.1.51
   1-octadecanoyl-sn-glycerol 3-phosphate + H+ + strcoa -> CoA + 1,2-dioctadecanoyl-sn-glycerol 3-phosphate  (cytosol)